Path2Models BMID000000142669: Fatty acid degradation
Organism: Chamaesiphon minutus PCC 6605
2 reactions and 2 genes.
The model assigns no subsystems; reactions are grouped by the KEGG pathway of their KEGG reaction, so a group may be only a fragment of its pathway. Arrows are two-way because the pipeline did not curate directions.

reaction | equation | compartment | EC | gene rule | PMID
MNXR5765_i: primary_alcohol:NAD+ oxidoreductase | H(+) + NADH(2-) + aldehyde <=> NAD(+) + a primary alcohol | intracellular | 1.1.1.1, 1.1.1.71 | Cha6605_4900 | -
MNXR2003_i: Palmitate:CoA ligase (AMP-forming) | diphosphate(3-) + AMP + palmitoyl-CoA <=> palmitate + CoA + ATP | intracellular | 6.2.1.12, 6.2.1.3 | Cha6605_3072 | -

Genes: Cha6605_4900, Cha6605_3072